# Biosynthesis of nucleotide sugars - Runella slithyformis
KEGG pathway rsi01250
Organism: Runella slithyformis (Prokaryotes > Bacteria > Bacteroidota > Runella)
Genes are placed on KEGG's reference pathway by orthology. The organism may not use every step.
Class: Pathway map

ADP-LDmanHep biosynthesis, sedoheptulose-7P => ADP-LDmanHep (module M00064, complete in this genome)
1. Sedoheptulose 7-phosphate <=> D-glycero-beta-D-manno-Heptose 7-phosphate (R05645, EC 5.3.1.28). Catalysed by D-sedoheptulose 7-phosphate isomerase: Runsl_4187.
2. D-glycero-beta-D-manno-Heptose 7-phosphate => D-glycero-beta-D-manno-Heptose 1,7-bisphosphate. ATP + D-glycero-beta-D-manno-Heptose 7-phosphate <=> ADP + D-glycero-beta-D-manno-Heptose 1,7-bisphosphate (R05646, EC 2.7.1.167). Catalysed by D-glycero-beta-D-manno-heptose-7-phosphate kinase: Runsl_2524.
3. D-glycero-beta-D-manno-Heptose 1,7-bisphosphate => D-glycero-beta-D-manno-Heptose 1-phosphate. D-glycero-beta-D-manno-Heptose 1,7-bisphosphate + H2O <=> D-glycero-beta-D-manno-Heptose 1-phosphate + Orthophosphate (R05647, EC 3.1.3.82). Catalysed by D-glycero-D-manno-heptose 1,7-bisphosphate phosphatase: Runsl_3738.
4. D-glycero-beta-D-manno-Heptose 1-phosphate => ADP-D-glycero-beta-D-manno-heptose. ATP + D-glycero-beta-D-manno-Heptose 1-phosphate <=> Diphosphate + ADP-D-glycero-beta-D-manno-heptose (R05644, EC 2.7.7.70). Catalysed by D-glycero-beta-D-manno-heptose 1-phosphate adenylyltransferase: Runsl_0919.
5. ADP-D-glycero-beta-D-manno-heptose <=> ADP-L-glycero-beta-D-manno-heptose (R05176, EC 5.1.3.20). Catalysed by ADP-L-glycero-D-manno-heptose 6-epimerase: Runsl_3470.

dTDP-L-Rha biosynthesis, Glc-1P => dTDP-L-Rha (module M00793, complete in this genome)
1. D-Glucose 1-phosphate => dTDP-glucose. dTTP + D-Glucose 1-phosphate <=> Diphosphate + dTDP-glucose (R02328, EC 2.7.7.24). Catalysed by glucose-1-phosphate thymidylyltransferase: Runsl_1885, Runsl_4684.
2. dTDP-glucose => dTDP-4-oxo-6-deoxy-D-glucose. dTDP-glucose <=> dTDP-4-oxo-6-deoxy-D-glucose + H2O (R06513, EC 4.2.1.46). Catalysed by dTDP-glucose 4,6-dehydratase: Runsl_2370, Runsl_3190, Runsl_4685.
3. dTDP-4-oxo-6-deoxy-D-glucose <=> dTDP-4-dehydro-beta-L-rhamnose (R06514, EC 5.1.3.13). Catalysed by dTDP-4-dehydrorhamnose 3,5-epimerase: Runsl_3781, Runsl_4686.
4. dTDP-4-dehydro-beta-L-rhamnose => dTDP-L-rhamnose. dTDP-L-rhamnose + NADP+ <=> dTDP-4-dehydro-beta-L-rhamnose + NADPH + H+ (R02777, EC 1.1.1.133). Catalysed by dTDP-4-dehydrorhamnose reductase: Runsl_4001, Runsl_4683.

UDP-Glc biosynthesis, Glc => UDP-Glc (module M00549, complete in this genome)
1. alpha-D-Glucose => alpha-D-Glucose 6-phosphate. ATP + alpha-D-Glucose <=> ADP + alpha-D-Glucose 6-phosphate (R01786, EC 2.7.1.2). Catalysed by glucokinase: Runsl_2229, Runsl_2796, Runsl_4741, Runsl_4747, Runsl_4791.
2. alpha-D-Glucose 6-phosphate => D-Glucose 1-phosphate. D-Glucose 1-phosphate <=> alpha-D-Glucose 6-phosphate (R00959, EC 5.4.2.2). Catalysed by phosphoglucomutase: Runsl_0542.
3. D-Glucose 1-phosphate => UDP-glucose. UTP + D-Glucose 1-phosphate <=> Diphosphate + UDP-glucose (R00289, EC 2.7.7.9). Catalysed by UTP--glucose-1-phosphate uridylyltransferase: Runsl_3036.

GDP-L-Fuc biosynthesis, GDP-Man => GDP-L-Fuc (module M01016, complete in this genome)
1. GDP-mannose => GDP-4-dehydro-6-deoxy-D-mannose. GDP-mannose <=> GDP-4-dehydro-6-deoxy-D-mannose + H2O (R00888, EC 4.2.1.47). Catalysed by GDPmannose 4,6-dehydratase: Runsl_1512.
2. GDP-4-dehydro-6-deoxy-D-mannose => GDP-L-fucose. GDP-L-fucose + NADP+ <=> GDP-4-dehydro-6-deoxy-D-mannose + NADPH + H+ (R05692, EC 1.1.1.271). Catalysed by GDP-L-fucose synthase: Runsl_2206.

UDP-GlcA/GalA biosynthesis, UDP-Glc => UDP-GlcA => UDP-GalA (module M00999, complete in this genome)
1. UDP-glucose => UDP-glucuronate. UDP-glucose + H2O + 2 NAD+ <=> UDP-glucuronate + 2 NADH + 2 H+ (R00286, EC 1.1.1.22). Catalysed by UDPglucose 6-dehydrogenase: Runsl_3189.
2. UDP-glucuronate <=> UDP-D-galacturonate (R01385, EC 5.1.3.6). Catalysed by UDP-glucuronate 4-epimerase: Runsl_4676.

UDP-Galf biosynthesis, UDP-Glc => UDP-Galf (module M01004, complete in this genome)
1. UDP-glucose <=> UDP-alpha-D-galactose (R00291, EC 5.1.3.2). Catalysed by UDP-glucose 4-epimerase: Runsl_2369.
2. UDP-alpha-D-galactose <=> UDP-alpha-D-galactofuranose (R00505, EC 5.4.99.9). Catalysed by UDP-galactopyranose mutase: Runsl_0777.

UDP-MurNAc biosynthesis, Fru-6P => UDP-MurNAc (module M00995, partly present)
1. D-Fructose 6-phosphate => D-Glucosamine 6-phosphate. L-Glutamine + D-Fructose 6-phosphate <=> L-Glutamate + D-Glucosamine 6-phosphate (R00768, EC 2.6.1.16). Catalysed by glutamine---fructose-6-phosphate transaminase (isomerizing): Runsl_0137, Runsl_4745.
2. D-Glucosamine 6-phosphate => alpha-D-Glucosamine 1-phosphate. Reaction R02060. No gene is listed for this step.
3. alpha-D-Glucosamine 1-phosphate => N-Acetyl-alpha-D-glucosamine 1-phosphate. Reaction R05332. No gene is listed for this step.
4. N-Acetyl-alpha-D-glucosamine 1-phosphate => UDP-N-acetyl-alpha-D-glucosamine. Reaction R00416. No gene is listed for this step.
5. UDP-N-acetyl-alpha-D-glucosamine => UDP-N-acetyl-3-(1-carboxyvinyl)-D-glucosamine. Phosphoenolpyruvate + UDP-N-acetyl-alpha-D-glucosamine <=> UDP-N-acetyl-3-(1-carboxyvinyl)-D-glucosamine + Orthophosphate (R00660, EC 2.5.1.7). Catalysed by UDP-N-acetylglucosamine 1-carboxyvinyltransferase: Runsl_5523.
6. UDP-N-acetyl-3-(1-carboxyvinyl)-D-glucosamine => UDP-N-acetylmuramate. UDP-N-acetylmuramate + NAD+ <=> UDP-N-acetyl-3-(1-carboxyvinyl)-D-glucosamine + NADH + H+ (R03191, EC 1.3.1.98). Catalysed by UDP-N-acetylmuramate dehydrogenase: Runsl_0966. Alternatively: UDP-N-acetylmuramate + NADP+ <=> UDP-N-acetyl-3-(1-carboxyvinyl)-D-glucosamine + NADPH + H+ (R03192, EC 1.3.1.98). Catalysed by UDP-N-acetylmuramate dehydrogenase: Runsl_0966.

CMP-KDO biosynthesis, ribulose-5P => CMP-KDO (module M00063, partly present)
1. D-Ribulose 5-phosphate => D-Arabinose 5-phosphate. Reaction R01530. No gene is listed for this step.
2. D-Arabinose 5-phosphate => 3-Deoxy-D-manno-octulosonate 8-phosphate. 3-Deoxy-D-manno-octulosonate 8-phosphate + Orthophosphate <=> Phosphoenolpyruvate + D-Arabinose 5-phosphate + H2O (R03254, EC 2.5.1.55). Catalysed by 2-dehydro-3-deoxyphosphooctonate aldolase (KDO 8-P synthase): Runsl_4498.
3. 3-Deoxy-D-manno-octulosonate 8-phosphate => 3-Deoxy-D-manno-octulosonate. 3-Deoxy-D-manno-octulosonate 8-phosphate + H2O <=> 3-Deoxy-D-manno-octulosonate + Orthophosphate (R03350, EC 3.1.3.45). Catalysed by 3-deoxy-D-manno-octulosonate 8-phosphate phosphatase (KDO 8-P phosphatase): Runsl_1708.
4. 3-Deoxy-D-manno-octulosonate => CMP-3-deoxy-D-manno-octulosonate. CTP + 3-Deoxy-D-manno-octulosonate <=> Diphosphate + CMP-3-deoxy-D-manno-octulosonate (R03351, EC 2.7.7.38). Catalysed by 3-deoxy-manno-octulosonate cytidylyltransferase (CMP-KDO synthetase): Runsl_3684.

GDP-DDmanHep biosynthesis, sedoheptulose-7P => GDP-DDmanHep (module M01028, partly present)
1. Sedoheptulose 7-phosphate <=> D-glycero-alpha-D-manno-Heptose 7-phosphate (R09769, EC 5.3.1.28). Catalysed by D-sedoheptulose 7-phosphate isomerase: Runsl_4187.
2. D-glycero-alpha-D-manno-Heptose 7-phosphate => D-glycero-alpha-D-manno-Heptose 1,7-bisphosphate. D-glycero-alpha-D-manno-Heptose 7-phosphate + ATP <=> D-glycero-alpha-D-manno-Heptose 1,7-bisphosphate + ADP (R09770, EC 2.7.1.168). Catalysed by D-glycero-alpha-D-manno-heptose-7-phosphate kinase: Runsl_0376.
3. D-glycero-alpha-D-manno-Heptose 1,7-bisphosphate => D-glycero-alpha-D-manno-Heptose 1-phosphate. D-glycero-alpha-D-manno-Heptose 1,7-bisphosphate + H2O <=> D-glycero-alpha-D-manno-Heptose 1-phosphate + Orthophosphate (R09771, EC 3.1.3.83). Catalysed by D-glycero-D-manno-heptose 1,7-bisphosphate phosphatase: Runsl_3738.
4. D-glycero-alpha-D-manno-Heptose 1-phosphate => GDP-D-glycero-alpha-D-manno-heptose. Reaction R09772. No gene is listed for this step.

GDP-D-Rha4N biosynthesis, Fru-6P => GDP-D-Rha4N (module M01006, partly present)
1. D-Fructose 6-phosphate <=> D-Mannose 6-phosphate. Reaction R00772. No gene is listed for this step.
2. D-Mannose 6-phosphate <=> D-Mannose 1-phosphate (R01818, EC 5.4.2.8). Catalysed by phosphomannomutase: Runsl_1103.
3. D-Mannose 1-phosphate => GDP-mannose. GTP + D-Mannose 1-phosphate <=> Diphosphate + GDP-mannose (R00885, EC 2.7.7.13). Catalysed by mannose-1-phosphate guanylyltransferase: Runsl_2162.
4. GDP-mannose => GDP-4-dehydro-6-deoxy-D-mannose. Reaction R00888 (Runsl_1512), as in step 1 of module M01016.
5. GDP-4-dehydro-6-deoxy-D-mannose => GDP-4-amino-4,6-dideoxy-alpha-D-mannose. Reaction R10460. No gene is listed for this step.

UDP-GalNAcA biosynthesis, UDP-GlcNAc => UDP-GalNAcA (module M01036, partly present)
1. UDP-N-acetyl-alpha-D-glucosamine => UDP-N-acetyl-2-amino-2-deoxy-D-glucuronate. UDP-N-acetyl-alpha-D-glucosamine + 2 NAD+ + H2O <=> UDP-N-acetyl-2-amino-2-deoxy-D-glucuronate + 2 NADH + 2 H+ (R00421, EC 1.1.1.136). Catalysed by UDP-N-acetyl-D-glucosamine/UDP-N-acetyl-D-galactosamine dehydrogenase: Runsl_0776.
2. UDP-N-acetyl-2-amino-2-deoxy-D-glucuronate <=> UDP-N-acetyl-D-galactosaminuronic acid. Reaction R08706. No gene is listed for this step.
3. From the substrate of step 1: UDP-N-acetyl-alpha-D-glucosamine <=> UDP-N-acetyl-D-galactosamine. Reaction R00418. No gene is listed for this step.
4. UDP-N-acetyl-D-galactosamine => UDP-N-acetyl-D-galactosaminuronic acid. UDP-N-acetyl-D-galactosamine + 2 NAD+ + H2O <=> UDP-N-acetyl-D-galactosaminuronic acid + 2 NADH + 2 H+ (R06894, EC 1.1.1.-). Catalysed by UDP-N-acetyl-D-glucosamine/UDP-N-acetyl-D-galactosamine dehydrogenase: Runsl_0776.

Further reactions
CDP-3,6-dideoxy-D-glucose <=> CDP-3,6-dideoxy-D-mannose (R04266, EC 5.1.3.10). Catalysed by CDP-paratose 2-epimerase: Runsl_1529, Runsl_2293.
UDP-N-acetyl-2-amino-2-deoxy-D-glucuronate => UDP-2-acetamido-2-deoxy-alpha-D-ribo-hex-3-uluronate. UDP-N-acetyl-2-amino-2-deoxy-D-glucuronate + NAD+ <=> UDP-2-acetamido-2-deoxy-alpha-D-ribo-hex-3-uluronate + NADH + H+ (R10140, EC 1.1.1.335). Catalysed by UDP-N-acetyl-2-amino-2-deoxyglucuronate dehydrogenase: Runsl_3956.
1,6-Anhydro-N-acetyl-beta-muramate => N-Acetylmuramic acid 6-phosphate. ATP + 1,6-Anhydro-N-acetyl-beta-muramate + H2O <=> ADP + N-Acetylmuramic acid 6-phosphate (R12755, EC 2.7.1.170). Catalysed by anhydro-N-acetylmuramic acid kinase: Runsl_5551.
myo-Inositol => D-Glucuronate. myo-Inositol + Oxygen <=> D-Glucuronate + H2O (R01184, EC 1.13.99.1). Catalysed by inositol oxygenase: Runsl_5442.
alpha-D-Galactose => alpha-D-Galactose 1-phosphate. ATP + alpha-D-Galactose <=> ADP + alpha-D-Galactose 1-phosphate (R01092, EC 2.7.1.6). Catalysed by galactokinase: Runsl_4559, Runsl_4617.
UDP-N-acetyl-alpha-D-glucosamine <=> UDP-N-acetyl-D-mannosamine (R00420, EC 5.1.3.14). Catalysed by UDP-N-acetylglucosamine 2-epimerase (non-hydrolysing): Runsl_2177, Runsl_5044.
alpha-D-Glucose 6-phosphate <=> D-Fructose 6-phosphate (R13199, EC 5.3.1.9). Catalysed by glucose-6-phosphate isomerase: Runsl_4028.
UDP-L-arabinose <=> UDP-L-arabinofuranose (R09009, EC 5.4.99.9). Catalysed by UDP-galactopyranose mutase: Runsl_0777.
D-Fructose => D-Fructose 6-phosphate. ATP + D-Fructose <=> ADP + D-Fructose 6-phosphate (R00760, EC 2.7.1.4). Catalysed by fructokinase: Runsl_1191, Runsl_1262, Runsl_4520.

Modules complete in this genome
ADP-LDmanHep biosynthesis, sedoheptulose-7P => ADP-LDmanHep (M00064)
UDP-Glc biosynthesis, Glc => UDP-Glc (M00549)
dTDP-L-Rha biosynthesis, Glc-1P => dTDP-L-Rha (M00793)
GDP-L-Fuc biosynthesis, GDP-Man => GDP-L-Fuc (M01016)
UDP-GlcA/GalA biosynthesis, UDP-Glc => UDP-GlcA => UDP-GalA (M00999)
UDP-Galf biosynthesis, UDP-Glc => UDP-Galf (M01004)
